Path2Models BMID000000141414: Primary bile acid biosynthesis
Organism: Legionella pneumophila serogroup 1 (strain 2300/99 Alcoy)
2 reactions and 2 genes.
The model assigns no subsystems; reactions are grouped by the KEGG pathway of their KEGG reaction, so a group may be only a fragment of its pathway. Arrows are two-way because the pipeline did not curate directions.

1. Glycocholate amidohydrolase, EC 3.5.1.24
   glycocholate + H2O <-> glycine + cholate  (intracellular)
   Genes: lpa_01222 or MetaCyc_GHRR_908_MONOMER

2. Taurocholate amidohydrolase, EC 3.5.1.24
   H2O + Taurocholate <-> taurine + cholate  (intracellular)
   Genes: lpa_01222

Genes: lpa_01222, MetaCyc_GHRR_908_MONOMER